Path2Models BMID000000142622: C5-Branched dibasic acid metabolism
Organism: Mycobacterium tuberculosis RGTB423
5 reactions and 8 genes.
The model assigns no subsystems; reactions are grouped by the KEGG pathway of their KEGG reaction, so a group may be only a fragment of its pathway. Arrows are two-way because the pipeline did not curate directions.

1. R03898, EC 4.2.1.35
   H2O + citraconate(2-) <-> D-erythro-3-methylmalate(2-)  (intracellular)
   Genes: MRGA423_18565 or MRGA423_18570

2. (2R,3S)-3-methylmalate:NAD+ oxidoreductase, EC 1.1.1.85, 1.1.1.n5
   NADH(2-) + CO(2) + 2-oxobutanoate <-> D-erythro-3-methylmalate(2-) + NAD(+)  (intracellular)
   Genes: MRGA423_18610

3. (R)-2-Methylmalate hydro-lyase, EC 4.2.1.35
   H2O + citraconate(2-) <-> D-citramalate(2-)  (intracellular)
   Genes: MRGA423_18565 or MRGA423_18570

4. pyruvate:pyruvate acetaldehydetransferase (decarboxylating), EC 2.2.1.6, 4.1.3.18
   H(+) + 2 pyruvate <-> CO(2) + 2-acetyllactate  (intracellular)
   Genes: MRGA423_11380 or MRGA423_18670 or MRGA423_22125

5. Itaconate:CoA ligase (ADP-forming), EC 6.2.1.5
   CoA + itaconate(2-) + ATP <-> itaconyl-CoA(5-) + ADP + phosphate  (intracellular)
   Genes: MRGA423_05960 or MRGA423_05965